Cardiolipin Biosynthesis CL(10:0/15:0/i-16:0/22:0) (SMP0178038)

Organism: Homo sapiens
Category: Metabolite Pathway / Metabolic

Summary
Cardiolipin (CL) is an important component of the inner mitochondrial membrane where it constitutes about 20% of the total lipid composition. It is essential for the optimal function of numerous enzymes that are involved in mitochondrial energy metabolism (Wikipedia). Cardiolipin biosynthesis occurs mainly in the mitochondria, but there also exists an alternative synthesis route for CDP-diacylglycerol that takes place in the endoplasmic reticulum. This second route may supplement this pathway. All membrane-localized enzymes are coloured dark green in the image. First, dihydroxyacetone phosphate (or glycerone phosphate) from glycolysis is used by the cytosolic enzyme glycerol-3-phosphate dehydrogenase [NAD(+)] to synthesize sn-glycerol 3-phosphate. Second, the mitochondrial outer membrane enzyme glycerol-3-phosphate acyltransferase esterifies an acyl-group to the sn-1 position of sn-glycerol 3-phosphate to form 1-acyl-sn-glycerol 3-phosphate (lysophosphatidic acid or LPA). Third, the enzyme 1-acyl-sn-glycerol-3-phosphate acyltransferase converts LPA into phosphatidic acid (PA or 1,2-diacyl-sn-glycerol 3-phosphate) by esterifying an acyl-group to the sn-2 position of the glycerol backbone. PA is then transferred to the inner mitochondrial membrane to continue cardiolipin synthesis. Fourth, magnesium-dependent phosphatidate cytidylyltransferase catalyzes the conversion of PA into CDP-diacylglycerol. Fifth, CDP-diacylglycerol--glycerol-3-phosphate 3-phosphatidyltransferase synthesizes phosphatidylglycerophosphate (PGP). Sixth, phosphatidylglycerophosphatase and protein-tyrosine phosphatase dephosphorylates PGP to form phosphatidylglycerol (PG). Last, cardiolipin synthase catalyzes the synthesis of cardiolipin by transferring a phosphatidyl group from a second CDP-diacylglycerol to PG. It requires a divalent metal cation cofactor.

Proteins
Glycerol-3-phosphate dehydrogenase [NAD(+)], cytoplasmic (GPD1, P21695); 1-Acyl-sn-glycerol-3-phosphate acyltransferase epsilon (AGPAT5, Q9NUQ2); Phosphatidate cytidylyltransferase 2 (CDS2, O95674); CDP-diacylglycerol--glycerol-3-phosphate 3-phosphatidyltransferase, mitochondrial (PGS1, Q32NB8); Phosphatidylglycerophosphatase and protein-tyrosine phosphatase 1 (PTPMT1, Q8WUK0); Glycerol-3-phosphate acyltransferase

Genes in the diagram
GPAM

Metabolites
CDP-DG(10:0/15:0); Coenzyme A; Cytidine monophosphate; Cytidine triphosphate; Decanoyl-CoA; Dihydroxyacetone phosphate; Glycerol 3-phosphate; Hydrogen Ion; LysoPA(10:0/0:0); NAD; NADH; PA(10:0/15:0); Pentadecanoyl-CoA; PG(16:0/16:0); PGP(10:0/15:0); Phosphate; Pyrophosphate; Water

Reactions among these elements
1. Dihydroxyacetone phosphate + NADH => Glycerol 3-phosphate + NAD; enzyme: Glycerol-3-phosphate dehydrogenase [NAD(+)], cytoplasmic (GPD1)
2. Decanoyl-CoA + Glycerol 3-phosphate => Coenzyme A + LysoPA(10:0/0:0); enzyme: Glycerol-3-phosphate acyltransferase (GPAM), glycerol-3-phosphate acyltransferase
3. LysoPA(10:0/0:0) + Pentadecanoyl-CoA => Coenzyme A + PA(10:0/15:0); enzyme: 1-Acyl-sn-glycerol-3-phosphate acyltransferase epsilon

References
PMID 16678169, PMID 21173190, PMID 22409430, PMID 18238778, PMID 16460752, PMID 24549054, PMID 7772607, PMID 14702039, PMID 17974005